# Phospholipid Biosynthesis CL(16:1(9Z)/19:0cycw7/14:0/16:1(9Z)) (SMP0121941, PW123249)

Organism: Pseudomonas aeruginosa
Category: Metabolic
Propagated by homology from PW001616

## Summary
Phospholipids are membrane components in P. aeruginosa. All phospholipids contain sn-glycerol-3-phosphate esterified with fatty acids at the sn-1 and sn-2 positions. The reaction starts from a glycerone phosphate (dihydroxyacetone phosphate) produced in glycolysis. The glycerone phosphate is transformed into an sn-glycerol 3-phosphate (glycerol 3 phosphate) by NADPH-driven glycerol-3-phosphate dehydrogenase. sn-Glycerol 3-phosphate is transformed to a 1-acyl-sn-glycerol 3-phosphate (lysophosphatidic acid). This can be achieved by an sn-glycerol-3-phosphate acyltransferase that interacts either with a long-chain acyl-CoA or with an acyl-[acp]. The 1-acyl-sn-glycerol 3-phosphate is transformed into a 1,2-diacyl-sn-glycerol 3-phosphate (phosphatidic acid) through a 1-acylglycerol-3-phosphate O-acyltransferase. This compound is then converted into a CPD-diacylglycerol through a CTP phosphatidate cytididyltransferase. CPD-diacylglycerol can be transformed either into an L-1-phosphatidylserine or an L-1-phosphatidylglycerol-phosphate through a phosphatidylserine synthase or a phosphatidylglycerophosphate synthase, respectively. The L-1-phosphatidylserine transforms into L-1-phosphatidylethanolamine through a phosphatidylserine decarboxylase. On the other hand, L-1-phosphatidylglycerol-phosphate gets transformed into an L-1-phosphatidyl-glycerol through a phosphatidylglycerophosphatase. These 2 products combine to produce a cardiolipin and an ethanolamine. The L-1 phosphatidyl-glycerol can also interact with cardiolipin synthase resulting in a glycerol and a cardiolipin.

## Proteins
Cardiolipin synthase A (clsA, B7V5T6); acyl-[acp]; Phosphatidylserine decarboxylase proenzyme (psd, A6VD70); Glycerol-3-phosphate acyltransferase (plsB, B7V2U0)

## Metabolites
11,12-Methyleneoctadecanoyl-CoA; CDP-DG(14:0/16:1(9Z)); CDP-DG(16:1(9Z)/19:0cycw7); CL(16:1(9Z)/19:0cycw7/14:0/16:1(9Z)); Carbon dioxide; Coenzyme A; Cytidine monophosphate; Cytidine triphosphate; Dihydroxyacetone phosphate; Ethanolamine; Glycerol; Glycerol 3-phosphate; Hydrogen Ion; L-Serine; LPA(16:1(9Z)/0:0); NADP; NADPH; PA(16:1(9Z)/19:0cycw7); PE(16:1(9Z)/19:0cycw7); PG(14:0/16:1(9Z)); PG(16:1(9Z)/19:0cycw7); PGP(14:0/16:1(9Z)); PS(16:1(9Z)/19:0cycw7); Palmitoleyl-CoA; Phosphate; Pyrophosphate; Water; a holo-[acyl-carrier protein]

## Reactions and transport
1. Dihydroxyacetone phosphate + Hydrogen Ion + NADPH => NADP + Glycerol 3-phosphate; catalysed by glycerol-3-phosphate dehydrogenase (aerobic); EC 1.1.1.94
2. Palmitoleyl-CoA + Glycerol 3-phosphate => Coenzyme A + LPA(16:1(9Z)/0:0); catalysed by Glycerol-3-phosphate acyltransferase (plsB)
3. LPA(16:1(9Z)/0:0) + acyl-[acp] => a holo-[acyl-carrier protein] + PA(16:1(9Z)/19:0cycw7); EC 2.3.1.51
4. Cytidine triphosphate + Hydrogen Ion + PA(16:1(9Z)/19:0cycw7) => CDP-DG(16:1(9Z)/19:0cycw7) + Pyrophosphate
5. CDP-DG(16:1(9Z)/19:0cycw7) + L-Serine => Cytidine monophosphate + Hydrogen Ion + PS(16:1(9Z)/19:0cycw7)
6. Hydrogen Ion + PS(16:1(9Z)/19:0cycw7) => PE(16:1(9Z)/19:0cycw7) + Carbon dioxide; catalysed by Phosphatidylserine decarboxylase proenzyme (psd)
7. LPA(16:1(9Z)/0:0) + 11,12-Methyleneoctadecanoyl-CoA => Coenzyme A + PA(16:1(9Z)/19:0cycw7)
8. acyl-[acp] + Glycerol 3-phosphate => a holo-[acyl-carrier protein] + LPA(16:1(9Z)/0:0); catalysed by Glycerol-3-phosphate acyltransferase (plsB); EC 2.3.1.15
9. CDP-DG(14:0/16:1(9Z)) + Glycerol 3-phosphate => Cytidine monophosphate + PGP(14:0/16:1(9Z)) + Hydrogen Ion; EC 2.7.8.5
10. Water + PGP(14:0/16:1(9Z)) => PG(14:0/16:1(9Z)) + Phosphate; catalysed by phosphatidylglycerophosphatase
11. PG(16:1(9Z)/19:0cycw7) + PG(14:0/16:1(9Z)) => Glycerol + CL(16:1(9Z)/19:0cycw7/14:0/16:1(9Z)); catalysed by cardiolipin synthase (clsA); EC 2.7.8.-
12. PG(14:0/16:1(9Z)) + PE(16:1(9Z)/19:0cycw7) => Ethanolamine + CL(16:1(9Z)/19:0cycw7/14:0/16:1(9Z))

## Linked pathways
Glycolysis and Pyruvate Dehydrogenase (SMP0000807) via Dihydroxyacetone phosphate